Clostridium butyricum E4 str. BoNT E BL5262 (cgj-tang/MAMBO_MCMC_run): Starch and sucrose metabolism
Organism: Clostridium butyricum E4 str. BoNT E BL5262
13 reactions and 11 genes.
The model file names no subsystems; reactions are grouped by the subsystem or pathway that their identifiers have in BiGG, VMH, KEGG or MetaCyc, so a group may be only a fragment of its pathway.

reaction | equation | compartment | EC | gene rule | PMID
AMY1e: alpha-amylase, extracellular (strch1 -> strch2) | 8 H2O + starch, structure 1 (1,6-{7[1,4-Glc], 4[1,4-Glc]}) → 8 D-glucose + starch, structure 2 (1,6-{2[1,4-Glc], [1,4-Glc]}) | extracellular | 3.2.1.1 | - | -
O16G2e: oligo-1,6-glucosidase (strch2 ->strch3), extracellular | H2O + starch, structure 2 (1,6-{2[1,4-Glc], [1,4-Glc]}) → D-glucose + Maltose | extracellular | 3.2.1.10 | - | -
AMY2e: alpha-amylase, extracellular (glygn2 -> glygn4) | glycogen, structure 2 (glycogenin-1,6-{7[1,4-Glc], 4[1,4-Glc]}) + 8 H2O → 8 D-glucose + glycogen, structure 4 (glycogenin-1,6-{2[1,4-Glc], [1,4-Glc]}) | extracellular | 3.2.1.1 | - | -
O16G1e: oligo-1,6-glucosidase (glygn4 -> glygn5), extracellular | glycogen, structure 4 (glycogenin-1,6-{2[1,4-Glc], [1,4-Glc]}) + H2O → D-glucose + glycogen, structure 5 (glycogenin-2[1,4-Glc]) | extracellular | 3.2.1.10 | - | -
GAMYe: glucoamylase, extracellular (glygn5 -> malt) | glycogen, structure 5 (glycogenin-2[1,4-Glc]) + H2O → Tyr-194 of apo-glycogenin protein (primer for glycogen synthesis) + Maltose | extracellular | 3.2.1.3 | - | -
BGLA: 1,4-beta-D-Glucan glucohydrolase | cellobiose + H2O → 2 D-glucose | cytosol | 3.2.1.21 | g.2662.peg.3937 or g.2662.peg.3482 or g.2662.peg.3481 or g.2662.peg.4186 | -
MADGBG: beta-glucosidase (methyl-alpha-D-glucoside) | H2O + alpha-Methyl-D-glucoside ⇌ D-glucose + methanol | cytosol | 3.2.1.21 | g.2662.peg.3937 or g.2662.peg.3482 or g.2662.peg.3481 or g.2662.peg.4186 | -
MBDGBG: beta-glucosidase | H2O + beta-Methylglucoside ⇌ D-glucose + methanol | cytosol | 3.2.1.21 | g.2662.peg.3937 or g.2662.peg.3482 or g.2662.peg.3481 or g.2662.peg.4186 | -
BGLAr: 1,4-beta-D-Glucan glucohydrolase, reversible | cellobiose + H2O ⇌ 2 beta D-glucose | cytosol | 3.2.1.21 | g.2662.peg.3937 or g.2662.peg.3482 or g.2662.peg.3481 or g.2662.peg.4186 | -
GLCP3: Glycogen phosphorylase | Glycogen + H+ + phosphate ⇌ D-Glucose 1-phosphate + glycogen(n-1) | cytosol | 2.4.1.1 | g.2662.peg.726 or g.2662.peg.4156 | -
G1PCT: Glucose-1-phosphate cytidylyltransferase (EC 2.7.7.33) | CTP + D-Glucose 1-phosphate + H+ ⇌ CDPglucose + Diphosphate | cytosol | 2.7.7.33 | g.2662.peg.263 | -
MALT: alpha-glucosidase | H2O + Maltose → 2 D-glucose | cytosol | 3.2.1.20 | g.2662.peg.868 or g.2662.peg.730 | -
MALT6PH: maltose-6-phosphate hydrolase | H2O + Maltose 6-phosphate → D-Glucose 6-phosphate + D-glucose | cytosol | 3.2.1.122 | g.2662.peg.1428 or g.2662.peg.3469 | -

Genes: g.2662.peg.3937, g.2662.peg.3482, g.2662.peg.3481, g.2662.peg.4186, g.2662.peg.263, g.2662.peg.726, g.2662.peg.4156, g.2662.peg.868, g.2662.peg.730, g.2662.peg.1428, g.2662.peg.3469